A KEGG organism pathway
Organism: Formosa sediminum (Prokaryotes > Bacteria > Bacteroidota > Formosa) (part 2 of 2)
Genes are placed on KEGG's reference pathway by orthology. The organism may not use every step.

[Reaction sequence 11]
12) Dihydrofolate <=> Tetrahydrofolate. Tetrahydrofolate + NAD+ <=> Dihydrofolate + NADH + H+ (R00936, EC 1.5.1.3). Catalysed by dihydrofolate reductase: FNB79_02475. Alternatively: Tetrahydrofolate + NADP+ <=> Dihydrofolate + NADPH + H+ (R00939, EC 1.5.1.3). Catalysed by dihydrofolate reductase: FNB79_02475.

[Reaction sequence 12 (genes listed for only part of it)]
1) Chorismate <=> Isochorismate. Reaction R01717. No gene is listed for this step.
2) Isochorismate => 2-Succinyl-5-enolpyruvyl-6-hydroxy-3-cyclohexene-1-carboxylate. Isochorismate + 2-Oxoglutarate <=> 2-Succinyl-5-enolpyruvyl-6-hydroxy-3-cyclohexene-1-carboxylate + CO2 (R08165, EC 2.2.1.9). Catalysed by 2-succinyl-5-enolpyruvyl-6-hydroxy-3-cyclohexene-1-carboxylate synthase: menD (FNB79_12380).
3) 2-Succinyl-5-enolpyruvyl-6-hydroxy-3-cyclohexene-1-carboxylate => (1R,6R)-6-Hydroxy-2-succinylcyclohexa-2,4-diene-1-carboxylate. Reaction R08166. No gene is listed for this step.
4) (1R,6R)-6-Hydroxy-2-succinylcyclohexa-2,4-diene-1-carboxylate => 2-Succinylbenzoate. 2-Succinylbenzoate + H2O <=> (1R,6R)-6-Hydroxy-2-succinylcyclohexa-2,4-diene-1-carboxylate (R04031, EC 4.2.1.113). Catalysed by o-succinylbenzoate synthase: FNB79_12410.
5) 2-Succinylbenzoate => 2-Succinylbenzoyl-CoA. ATP + 2-Succinylbenzoate + CoA <=> AMP + Diphosphate + 2-Succinylbenzoyl-CoA (R04030, EC 6.2.1.26). Catalysed by o-succinylbenzoate---CoA ligase: FNB79_12420.
6) 2-Succinylbenzoyl-CoA => 1,4-Dihydroxy-2-naphthoyl-CoA. 2-Succinylbenzoyl-CoA <=> 1,4-Dihydroxy-2-naphthoyl-CoA + H2O (R07263, EC 4.1.3.36). Catalysed by naphthoate synthase: FNB79_12395.
7) 1,4-Dihydroxy-2-naphthoyl-CoA => 1,4-Dihydroxy-2-naphthoate. 1,4-Dihydroxy-2-naphthoyl-CoA + H2O <=> 1,4-Dihydroxy-2-naphthoate + CoA (R07262, EC 3.1.2.28). Catalysed by 1,4-dihydroxy-2-naphthoyl-CoA hydrolase: FNB79_12370.
8) 1,4-Dihydroxy-2-naphthoate + all-trans-Polyprenyl diphosphate => Demethylmenaquinol. all-trans-Polyprenyl diphosphate + 1,4-Dihydroxy-2-naphthoate <=> Demethylmenaquinol + Diphosphate + CO2 (R10757, EC 2.5.1.74). Catalysed by 1,4-dihydroxy-2-naphthoate polyprenyltransferase: menA (FNB79_12400).
9) Demethylmenaquinol => Menaquinol. Demethylmenaquinol + S-Adenosyl-L-methionine <=> Menaquinol + S-Adenosyl-L-homocysteine (R09736, EC 2.1.1.163). Catalysed by demethylmenaquinone methyltransferase / 2-methoxy-6-polyprenyl-1,4-benzoquinol methylase: ubiE (FNB79_06920).

[Reaction sequence 13 (genes listed for only part of it)]
1) Sulfur-carrier protein => Adenylyl-[sulfur-carrier protein]. Reaction R07459. No gene is listed for this step.
2) Adenylyl-[sulfur-carrier protein] => Thiocarboxy-[sulfur-carrier protein]. Reaction R07461. No gene is listed for this step.
3) New starting compound: L-Tyrosine => Iminoglycine. L-Tyrosine + S-Adenosyl-L-methionine + Reduced acceptor <=> Iminoglycine + 4-Cresol + 5'-Deoxyadenosine + L-Methionine + Acceptor (R10246, EC 4.1.99.19). Catalysed by 2-iminoacetate synthase: thiH (FNB79_13085).
4) 1-Deoxy-D-xylulose 5-phosphate + Iminoglycine + Thiocarboxy-[sulfur-carrier protein] => 2-[(2R,5Z)-2-Carboxy-4-methylthiazol-5(2H)-ylidene]ethyl phosphate. 1-Deoxy-D-xylulose 5-phosphate + Iminoglycine + Thiocarboxy-[sulfur-carrier protein] <=> 2-[(2R,5Z)-2-Carboxy-4-methylthiazol-5(2H)-ylidene]ethyl phosphate + Sulfur-carrier protein + 2 H2O (R10247, EC 2.8.1.10). Catalysed by thiazole synthase: FNB79_13080.
5) 2-[(2R,5Z)-2-Carboxy-4-methylthiazol-5(2H)-ylidene]ethyl phosphate => 2-(2-Carboxy-4-methylthiazol-5-yl)ethyl phosphate. Reaction R09977. No gene is listed for this step.
6) New starting compound: Aminoimidazole ribotide => 4-Amino-2-methyl-5-(phosphooxymethyl)pyrimidine. Aminoimidazole ribotide + S-Adenosyl-L-methionine <=> 4-Amino-2-methyl-5-(phosphooxymethyl)pyrimidine + 5'-Deoxyadenosine + L-Methionine + Formate + CO (R03472, EC 4.1.99.17). Catalysed by phosphomethylpyrimidine synthase: thiC (FNB79_13060).
7) 4-Amino-2-methyl-5-(phosphooxymethyl)pyrimidine => 4-Amino-5-hydroxymethyl-2-methylpyrimidine diphosphate. ATP + 4-Amino-2-methyl-5-(phosphooxymethyl)pyrimidine <=> ADP + 4-Amino-5-hydroxymethyl-2-methylpyrimidine diphosphate (R04509, EC 2.7.4.7). Catalysed by hydroxymethylpyrimidine/phosphomethylpyrimidine kinase: FNB79_13070.
8) 4-Amino-5-hydroxymethyl-2-methylpyrimidine diphosphate + 2-(2-Carboxy-4-methylthiazol-5-yl)ethyl phosphate => Thiamin monophosphate. 4-Amino-5-hydroxymethyl-2-methylpyrimidine diphosphate + 2-(2-Carboxy-4-methylthiazol-5-yl)ethyl phosphate <=> Thiamin monophosphate + Diphosphate + CO2 (R10712, EC 2.5.1.3). Catalysed by thiamine-phosphate pyrophosphorylase: FNB79_13065, thiE (FNB79_13075).
9) Thiamin monophosphate => Thiamin diphosphate. ATP + Thiamin monophosphate <=> ADP + Thiamin diphosphate (R00617, EC 2.7.4.16). Catalysed by thiamine-monophosphate kinase: thiL (FNB79_05415).

[Reaction sequence 14]
1) L-Glutamine => Carbamoyl phosphate. 2 ATP + L-Glutamine + HCO3- + H2O <=> 2 ADP + Orthophosphate + L-Glutamate + Carbamoyl phosphate (R00575, EC 6.3.5.5). Catalysed by carbamoyl-phosphate synthase large subunit: carB (FNB79_09140), FNB79_10110; carbamoyl-phosphate synthase small subunit: carA (FNB79_07465).
2) Carbamoyl phosphate => N-Carbamoyl-L-aspartate. Carbamoyl phosphate + L-Aspartate <=> Orthophosphate + N-Carbamoyl-L-aspartate (R01397, EC 2.1.3.2). Catalysed by aspartate carbamoyltransferase catalytic subunit: FNB79_12825.
3) N-Carbamoyl-L-aspartate => (S)-Dihydroorotate. (S)-Dihydroorotate + H2O <=> N-Carbamoyl-L-aspartate (R01993, EC 3.5.2.3). Catalysed by dihydroorotase: FNB79_05825, FNB79_12705.
4) (S)-Dihydroorotate => Orotate. (S)-Dihydroorotate + Quinone <=> Orotate + Hydroquinone (R01868, EC 1.3.5.2). Catalysed by dihydroorotate dehydrogenase: FNB79_09160.
5) Orotate + 5-Phospho-alpha-D-ribose 1-diphosphate => Orotidine 5'-phosphate. Orotidine 5'-phosphate + Diphosphate <=> Orotate + 5-Phospho-alpha-D-ribose 1-diphosphate (R01870, EC 2.4.2.10). Catalysed by orotate phosphoribosyltransferase: FNB79_07555.
6) Orotidine 5'-phosphate => UMP. Orotidine 5'-phosphate <=> UMP + CO2 (R00965, EC 4.1.1.23). Catalysed by orotidine-5'-phosphate decarboxylase: pyrF (FNB79_00170).

[Reaction sequence 15 (genes listed for only part of it)]
1) Malonyl-[acyl-carrier protein] => Malonyl-[acp] methyl ester. Reaction R09543. No gene is listed for this step.
2) Malonyl-[acp] methyl ester => 3-Ketoglutaryl-[acp] methyl ester. Malonyl-[acp] methyl ester + Malonyl-[acyl-carrier protein] <=> 3-Ketoglutaryl-[acp] methyl ester + CO2 + Acyl-carrier protein (R10115, EC 2.3.1.179). Catalysed by 3-oxoacyl-[acyl-carrier-protein] synthase II: fabF (FNB79_03405).
3) 3-Ketoglutaryl-[acp] methyl ester => 3-Hydroxyglutaryl-[acp] methyl ester. 3-Ketoglutaryl-[acp] methyl ester + NADPH + H+ <=> 3-Hydroxyglutaryl-[acp] methyl ester + NADP+ (R10116, EC 1.1.1.100). Catalysed by 3-oxoacyl-[acyl-carrier protein] reductase: FNB79_01470, FNB79_13325, fabG (FNB79_13830).
4) 3-Hydroxyglutaryl-[acp] methyl ester => Enoylglutaryl-[acp] methyl ester. Reaction R10117. No gene is listed for this step.
5) Enoylglutaryl-[acp] methyl ester => Glutaryl-[acp] methyl ester. Enoylglutaryl-[acp] methyl ester + NADPH + H+ <=> Glutaryl-[acp] methyl ester + NADP+ (R10118, EC 1.3.1.10). Catalysed by enoyl-[acyl-carrier protein] reductase I: FNB79_17005.
6) Glutaryl-[acp] methyl ester => 3-Ketopimeloyl-[acp] methyl ester. Glutaryl-[acp] methyl ester + Malonyl-[acyl-carrier protein] <=> 3-Ketopimeloyl-[acp] methyl ester + CO2 + Acyl-carrier protein (R10119, EC 2.3.1.179). Catalysed by 3-oxoacyl-[acyl-carrier-protein] synthase II: fabF.
7) 3-Ketopimeloyl-[acp] methyl ester => 3-Hydroxypimeloyl-[acp] methyl ester. 3-Ketopimeloyl-[acp] methyl ester + NADPH + H+ <=> 3-Hydroxypimeloyl-[acp] methyl ester + NADP+ (R10120, EC 1.1.1.100). Catalysed by 3-oxoacyl-[acyl-carrier protein] reductase: FNB79_01470, FNB79_13325, fabG.
8) 3-Hydroxypimeloyl-[acp] methyl ester => Enoylpimeloyl-[acp] methyl ester. Reaction R10121. No gene is listed for this step.
9) Enoylpimeloyl-[acp] methyl ester => Pimeloyl-[acyl-carrier protein] methyl ester. Enoylpimeloyl-[acp] methyl ester + NADPH + H+ <=> Pimeloyl-[acyl-carrier protein] methyl ester + NADP+ (R10122, EC 1.3.1.10). Catalysed by enoyl-[acyl-carrier protein] reductase I: FNB79_17005.
10) Pimeloyl-[acyl-carrier protein] methyl ester => Pimeloyl-[acyl-carrier protein]. Reaction R09725. No gene is listed for this step.

[Reaction sequence 16 (genes listed for only part of it)]
1) Tetrahydrofolate => 5,10-Methylenetetrahydrofolate. 5,10-Methylenetetrahydrofolate + Glycine + H2O <=> Tetrahydrofolate + L-Serine (R00945, EC 2.1.2.1). Catalysed by glycine hydroxymethyltransferase: FNB79_16055.
2) 5,10-Methylenetetrahydrofolate <=> 5,10-Methenyltetrahydrofolate. 5,10-Methylenetetrahydrofolate + NADP+ <=> 5,10-Methenyltetrahydrofolate + NADPH (R01220, EC 1.5.1.5). Catalysed by methylenetetrahydrofolate dehydrogenase (NADP+) / methenyltetrahydrofolate cyclohydrolase: FNB79_07650.
3) 5,10-Methenyltetrahydrofolate <=> 10-Formyltetrahydrofolate. 5,10-Methenyltetrahydrofolate + H2O <=> 10-Formyltetrahydrofolate + H+ (R01655, EC 3.5.4.9). Catalysed by methylenetetrahydrofolate dehydrogenase (NADP+) / methenyltetrahydrofolate cyclohydrolase: FNB79_07650.
4) 10-Formyltetrahydrofolate => Tetrahydrofolate. Reaction R00943. No gene is listed for this step.

[Further reactions]
* Precorrin 2 => Precorrin 3A. S-Adenosyl-L-methionine + Precorrin 2 <=> S-Adenosyl-L-homocysteine + Precorrin 3A + H+ (R03948, EC 2.1.1.130). Catalysed by precorrin-2/cobalt-factor-2 C20-methyltransferase: cobI.
* Precorrin 6X => Precorrin 6Y. Precorrin 6Y + NADP+ <=> Precorrin 6X + NADPH + H+ (R05150, EC 1.3.1.54). Catalysed by precorrin-6A/cobalt-precorrin-6A reductase: FNB79_10735.
* Precorrin 6Y => Precorrin 8X. 2 S-Adenosyl-L-methionine + Precorrin 6Y <=> 2 S-Adenosyl-L-homocysteine + Precorrin 8X + CO2 (R05149, EC 2.1.1.132). Catalysed by precorrin-6B C5,15-methyltransferase / cobalt-precorrin-6B C5,C15-methyltransferase: cbiE.
* Hydrogenobyrinate => Hydrogenobyrinate a,c diamide. Hydrogenobyrinate + 2 L-Glutamine + 2 ATP + 2 H2O <=> Hydrogenobyrinate a,c diamide + 2 Orthophosphate + 2 L-Glutamate + 2 ADP (R05224, EC 6.3.5.9). Catalysed by cobyrinic acid a,c-diamide synthase: FNB79_10760.
* Hydrogenobyrinate a,c diamide => Cob(II)yrinate a,c diamide. Hydrogenobyrinate a,c diamide + Cobalt ion + ATP + H2O <=> Cob(II)yrinate a,c diamide + Orthophosphate + ADP + H+ (R05227, EC 6.6.1.2). Catalysed by cobaltochelatase CobN: cobN (FNB79_10785).
* 2-Methoxy-6-all-trans-polyprenyl-1,4-benzoquinol => 5-Methoxy-2-methyl-3-(all-trans-polyprenyl)benzene-1,4-diol. S-Adenosyl-L-methionine + 2-Methoxy-6-all-trans-polyprenyl-1,4-benzoquinol <=> S-Adenosyl-L-homocysteine + 5-Methoxy-2-methyl-3-(all-trans-polyprenyl)benzene-1,4-diol (R09737, EC 2.1.1.201). Catalysed by demethylmenaquinone methyltransferase / 2-methoxy-6-polyprenyl-1,4-benzoquinol methylase: ubiE.
* Coproporphyrin III => Fe-coproporphyrin III. Fe-coproporphyrin III + 2 H+ <=> Coproporphyrin III + Fe2+ (R11329, EC 4.99.1.9). Catalysed by protoporphyrin/coproporphyrin ferrochelatase: FNB79_03490.
* D-Fructose 6-phosphate => D-Mannose 6-phosphate. D-Mannose 6-phosphate <=> D-Fructose 6-phosphate (R00772, EC 5.3.1.8). Catalysed by mannose-6-phosphate isomerase: FNB79_06480, FNB79_10070.
* UDP-glucose => UDP-glucuronate. UDP-glucose + H2O + 2 NAD+ <=> UDP-glucuronate + 2 NADH + 2 H+ (R00286, EC 1.1.1.22). Catalysed by UDPglucose 6-dehydrogenase: FNB79_06685.
* 2-Oxo-3-hydroxy-4-phosphobutanoate <=> O-Phospho-4-hydroxy-L-threonine. O-Phospho-4-hydroxy-L-threonine + 2-Oxoglutarate <=> 2-Oxo-3-hydroxy-4-phosphobutanoate + L-Glutamate (R05085, EC 2.6.1.52). Catalysed by phosphoserine aminotransferase: serC (FNB79_13970).
* 3-Amino-2-oxopropyl phosphate => Pyridoxine phosphate. 3-Amino-2-oxopropyl phosphate + 1-Deoxy-D-xylulose 5-phosphate <=> Pyridoxine phosphate + Orthophosphate + 2 H2O (R05838, EC 2.6.99.2). Catalysed by pyridoxine 5-phosphate synthase: FNB79_02625.
* Pyridoxine phosphate => Pyridoxal phosphate. Pyridoxine phosphate + Oxygen <=> Hydrogen peroxide + Pyridoxal phosphate (R00278, EC 1.4.3.5). Catalysed by pyridoxamine 5'-phosphate oxidase: pdxH (FNB79_12840).
* Thiamin monophosphate => Thiamine. Thiamin monophosphate + H2O <=> Thiamine + Orthophosphate (R02135, EC 3.1.3.1). Catalysed by alkaline phosphatase: FNB79_10925.
* Pimeloyl-[acyl-carrier protein] => 8-Amino-7-oxononanoate. Pimeloyl-[acyl-carrier protein] + L-Alanine <=> 8-Amino-7-oxononanoate + Acyl-carrier protein + CO2 (R10124, EC 2.3.1.47). Catalysed by 8-amino-7-oxononanoate synthase: FNB79_05985.
* Pimeloyl-CoA => 8-Amino-7-oxononanoate. Pimeloyl-CoA + L-Alanine <=> 8-Amino-7-oxononanoate + CoA + CO2 (R03210, EC 2.3.1.47). Catalysed by 8-amino-7-oxononanoate synthase: FNB79_05985.
* GTP => (8S)-3',8-Cyclo-7,8-dihydroguanosine 5'-triphosphate. GTP + S-Adenosyl-L-methionine + Reduced acceptor <=> (8S)-3',8-Cyclo-7,8-dihydroguanosine 5'-triphosphate + 5'-Deoxyadenosine + L-Methionine + Acceptor (R09394, EC 4.1.99.22). Catalysed by GTP 3',8-cyclase: moaA (FNB79_07765).
* Precursor Z => Molybdopterin. Precursor Z + 2 Thiocarboxy-[sulfur-carrier protein] <=> Molybdopterin + 2 Sulfur-carrier protein (R09395, EC 2.8.1.12). Catalysed by molybdopterin synthase catalytic subunit: FNB79_07775.
* Adenylated molybdopterin => Molybdoenzyme molybdenum cofactor. Adenylated molybdopterin + Molybdate <=> Molybdoenzyme molybdenum cofactor + AMP + H2O (R09735, EC 2.10.1.1). Catalysed by molybdopterin molybdotransferase: FNB79_07810.
* 3-Aminopropanal => beta-Alanine. 3-Aminopropanal + NAD+ + H2O <=> beta-Alanine + NADH + H+ (R00904, EC 1.2.1.3). Catalysed by aldehyde dehydrogenase (NAD+): FNB79_02930.
* gamma-L-Glutamyl-L-cysteine => Glutathione. ATP + gamma-L-Glutamyl-L-cysteine + Glycine <=> ADP + Orthophosphate + Glutathione (R00497, EC 6.3.2.3). Catalysed by glutathione synthase: FNB79_15015.
* Chorismate => 4-Amino-4-deoxychorismate. Chorismate + L-Glutamine <=> 4-Amino-4-deoxychorismate + L-Glutamate (R01716, EC 2.6.1.85). Catalysed by para-aminobenzoate synthetase component I: FNB79_08430.
* Heme => Heme O. Heme + H2O + trans,trans-Farnesyl diphosphate <=> Heme O + Diphosphate (R07411, EC 2.5.1.141). Catalysed by heme o synthase: cyoE (FNB79_02760).
* GTP => 7,8-Dihydroneopterin 3'-triphosphate. GTP + H2O <=> 7,8-Dihydroneopterin 3'-triphosphate + Formate (R00424, EC 3.5.4.16). Catalysed by GTP cyclohydrolase IA: folE.
* 7,8-Dihydroneopterin 3'-triphosphate => 6-Pyruvoyltetrahydropterin. 7,8-Dihydroneopterin 3'-triphosphate <=> 6-Pyruvoyltetrahydropterin + Triphosphate (R04286, EC 4.2.3.12). Catalysed by 6-pyruvoyltetrahydropterin/6-carboxytetrahydropterin synthase: FNB79_00420, FNB79_04530.
* 4-Methyl-5-(2-phosphooxyethyl)thiazole + 4-Amino-5-hydroxymethyl-2-methylpyrimidine diphosphate => Thiamin monophosphate. 4-Amino-5-hydroxymethyl-2-methylpyrimidine diphosphate + 4-Methyl-5-(2-phosphooxyethyl)thiazole <=> Diphosphate + Thiamin monophosphate (R03223, EC 2.5.1.3). Catalysed by thiamine-phosphate pyrophosphorylase: FNB79_13065, thiE.
* NAD+ => NADP+. ATP + NAD+ <=> ADP + NADP+ (R00104, EC 2.7.1.23). Catalysed by NAD+ kinase: FNB79_02635.
* Dihydrofolate <=> Folate. Dihydrofolate + NAD+ <=> Folate + NADH + H+ (R02235, EC 1.5.1.3). Catalysed by dihydrofolate reductase: FNB79_02475.
* Folate => Tetrahydrofolate. Tetrahydrofolate + 2 NAD+ <=> Folate + 2 NADH + 2 H+ (R00937, EC 1.5.1.3). Catalysed by dihydrofolate reductase: FNB79_02475.
* Tetrahydrofolate <=> THF-L-glutamate. ATP + Tetrahydrofolate + L-Glutamate <=> ADP + Orthophosphate + THF-L-glutamate (R00942, EC 6.3.2.17). Catalysed by dihydrofolate synthase / folylpolyglutamate synthase: FNB79_01435.
* Folate => Tetrahydrofolate. Tetrahydrofolate + 2 NADP+ <=> Folate + 2 NADPH + 2 H+ (R00940, EC 1.5.1.3). Catalysed by dihydrofolate reductase: FNB79_02475.
* Dihydrofolate <=> Folate. Dihydrofolate + NADP+ <=> Folate + NADPH + H+ (R02236, EC 1.5.1.3). Catalysed by dihydrofolate reductase: FNB79_02475.
* UDP-glucuronate <=> UDP-D-galacturonate (R01385, EC 5.1.3.6). Catalysed by UDP-glucuronate 4-epimerase: FNB79_06690.
* 4-Amino-5-hydroxymethyl-2-methylpyrimidine => 4-Amino-2-methyl-5-(phosphooxymethyl)pyrimidine. ATP + 4-Amino-5-hydroxymethyl-2-methylpyrimidine <=> ADP + 4-Amino-2-methyl-5-(phosphooxymethyl)pyrimidine (R03471, EC 2.7.1.49). Catalysed by hydroxymethylpyrimidine/phosphomethylpyrimidine kinase: FNB79_13070.
* Enzyme N6-(dihydrolipoyl)lysine <=> Enzyme N6-(lipoyl)lysine. Enzyme N6-(dihydrolipoyl)lysine + NAD+ <=> Enzyme N6-(lipoyl)lysine + NADH + H+ (R07618, EC 1.8.1.4). Catalysed by dihydrolipoyl dehydrogenase: lpdA (FNB79_08380), lpdA (FNB79_12750).
* L-Methionine => S-Adenosyl-L-methionine. Orthophosphate + Diphosphate + S-Adenosyl-L-methionine <=> ATP + L-Methionine + H2O (R00177, EC 2.5.1.6). Catalysed by S-adenosylmethionine synthetase: FNB79_02385.
* Nicotinamide => Nicotinate. Nicotinamide + H2O <=> Nicotinate + Ammonia (R01268, EC 3.5.1.19). Catalysed by nicotinamidase/pyrazinamidase: pncA (FNB79_04050).
* Nicotinate => Nicotinate D-ribonucleotide. Nicotinate D-ribonucleotide + Diphosphate + ADP + Orthophosphate <=> Nicotinate + 5-Phospho-alpha-D-ribose 1-diphosphate + ATP + H2O + H+ (R01724, EC 6.3.4.21). Catalysed by nicotinate phosphoribosyltransferase: FNB79_04045.
* Cob(I)alamin => Cobamide coenzyme. ATP + Cob(I)alamin <=> Triphosphate + Cobamide coenzyme (R01492, EC 2.5.1.17). Catalysed by cob(I)alamin adenosyltransferase: FNB79_09015, FNB79_10765.
* L-Cysteine => [Enzyme]-S-sulfanylcysteine. [Enzyme]-cysteine + L-Cysteine <=> [Enzyme]-S-sulfanylcysteine + L-Alanine (R07460, EC 2.8.1.7). Catalysed by cysteine desulfurase: FNB79_14025.
* Reduced FMN => Dimethylbenzimidazole. Reduced FMN + Oxygen <=> Dimethylbenzimidazole + D-Erythrose 4-phosphate + H2O (R09083, EC 1.13.11.79). Catalysed by 5,6-dimethylbenzimidazole synthase: bluB (FNB79_10720).
* Octanoic acid => [Lipoyl-carrier protein E2]-N6-octanoyl-L-lysine. ATP + Octanoic acid + Lipoyl-carrier protein E2 <=> [Lipoyl-carrier protein E2]-N6-octanoyl-L-lysine + AMP + Diphosphate (R12429, EC 6.3.1.20). Catalysed by lipoate---protein ligase: FNB79_04110.
* 7,8-Dihydrobiopterin => Tetrahydrobiopterin. Tetrahydrobiopterin + NADP+ <=> 7,8-Dihydrobiopterin + NADPH + H+ (R11765, EC 1.5.1.3). Catalysed by dihydrofolate reductase: FNB79_02475.
* THF-polyglutamate <=> THF-polyglutamate. ATP + THF-polyglutamate(n) + L-Glutamate <=> ADP + Orthophosphate + THF-polyglutamate(n+1) (R04241, EC 6.3.2.17). Catalysed by dihydrofolate synthase / folylpolyglutamate synthase: FNB79_01435.

This pathway is Biosynthesis of cofactors - Formosa sediminum.
KEGG pathway fop01240

[Modules complete in this genome]
* Adenine ribonucleotide biosynthesis, IMP => ADP,ATP (M00049)
* Pyrimidine ribonucleotide biosynthesis, UMP => UDP/UTP,CDP/CTP (M00052)
* NAD biosynthesis, aspartate => quinolinate => NAD (M00115)
* Pantothenate biosynthesis, valine/L-aspartate => pantothenate (M00119)
* Coenzyme A biosynthesis, pantothenate => CoA (M00120)
* Heme biosynthesis, plants and bacteria, glutamate => heme (M00121)
* Cobalamin biosynthesis, cobyrinate a,c-diamide => cobalamin (M00122)
* Lipoic acid biosynthesis, plants and bacteria, octanoyl-ACP => dihydrolipoyl-E2/H (M00881)
